One subsystem of Path2Models BMID000000141961, a genome-scale metabolic model of Methanobacterium sp. (strain AL-21): 1 reaction and 1 gene.
The model assigns no subsystems; reactions are grouped by the KEGG pathway of their KEGG reaction, so a group may be only a fragment of its pathway. Arrows are two-way because the pipeline did not curate directions.

1. Glycocholate amidohydrolase, EC 3.5.1.24
   glycocholate + H2O <-> glycine + cholate  (intracellular)
   Genes: MetaCyc_GI5U_1745_MONOMER

Subsystem: Primary bile acid biosynthesis